One subsystem of 437897.0 (lanl/friendlyNets), a genome-scale metabolic model of Megamonas funiformis: 10 reactions and 11 genes.
The model file names no subsystems; reactions are grouped by the subsystem or pathway that their identifiers have in BiGG, VMH, KEGG or MetaCyc, so a group may be only a fragment of its pathway.

1. 5-Amino-2-oxopentanoate:2-oxoglutarate aminotransferase, EC 2.6.1.9
   2-Oxoglutarate + L-histidinol-phosphate <-> imidazole acetol-phosphate + L-Glutamate  (cytosol)
   Genes: QIB59564.1

2. 1-(5-phospho-D-ribosyl)-ATP:diphosphate phospho-alpha-D-ribosyl-transferase, EC 2.4.2.17
   ATP + PRPP -> Phosphoribosyl-ATP + PPi + H+  (cytosol)
   Genes: QIB59562.1 or QIB59560.1

3. Phosphoribosyl-ATP pyrophosphohydrolase, EC 3.6.1.31
   H2O + Phosphoribosyl-ATP -> PPi + 2 H+ + Phosphoribosyl-AMP  (cytosol)
   Genes: QIB59569.1

4. 1-(5-phospho-D-ribosyl)-AMP 1,6-hydrolase, EC 3.5.4.19
   Phosphoribosyl-AMP + H2O <-> phosphoribosylformiminoaicar-phosphate  (cytosol)
   Genes: QIB59569.1

5. N-(5'-Phospho-D-ribosylformimino)-5-amino-1- (5''-phospho-D-ribosyl)-4-imidazolecarboxamide ketol-isomerase, EC 5.3.1.16
   H+ + phosphoribosylformiminoaicar-phosphate <-> phosphoribulosylformimino-AICAR-phosphate  (cytosol)
   Genes: QIB59567.1

6. Imidazole-glycerol-3-phosphate synthase, EC 2.4.2.-, 4.1.3.-, 4.3.2.10
   L-Glutamine + phosphoribulosylformimino-AICAR-phosphate -> D-erythro-imidazol-glycerol-phosphate + AICAR + L-Glutamate + 2 H+  (cytosol)
   Genes: QIB59568.1 or QIB59566.1

7. D-erythro-1-(Imidazol-4-yl)glycerol 3-phosphate hydro-lyase, EC 4.2.1.19
   D-erythro-imidazol-glycerol-phosphate -> H2O + imidazole acetol-phosphate  (cytosol)
   Genes: QIB59565.1

8. L-Histidinol-phosphate phosphohydrolase, EC 3.1.3.15
   H2O + L-histidinol-phosphate -> L-Histidinol + Phosphate  (cytosol)
   Genes: QIB58991.1 or QIB60851.1

9. L-Histidinol:NAD+ oxidoreductase, EC 1.1.1.23
   NAD + L-Histidinol <-> L-Histidinal + NADH + H+  (cytosol)
   Genes: QIB59563.1

10. L-Histidinal:NAD+ oxidoreductase, EC 1.1.1.23
   H2O + NAD + L-Histidinal -> L-Histidine + NADH + 2 H+  (cytosol)
   Genes: QIB59563.1

Genes: QIB59564.1, QIB59562.1, QIB59560.1, QIB58991.1, QIB60851.1, QIB59563.1, QIB59569.1, QIB59567.1, QIB59568.1, QIB59566.1, QIB59565.1

Subsystem: Histidine metabolism